Reactions with no subsystem in Lacticaseibacillus rhamnosus (part 3 of 3)
Subsystem of Lactobacillus rhamnosus strain 24 (Tjmoutinho/Lactobacillus), a genome-scale metabolic model of Lacticaseibacillus rhamnosus. It holds 301 reactions and 219 genes.

200. D-mannose-6-phosphate aldose-ketose-isomerase (rxn00559_c), EC 5.3.1.8
   D-mannose-6-phosphate <-> D-fructose-6-phosphate  (cytosol)
   Genes: 47715__SBML_DOTCSBML_DOT__peg_._2060

201. D-glucose-6-phosphate aldose-ketose-isomerase (rxn00558_c), EC 5.3.1.9
   D-glucose-6-phosphate <-> D-fructose-6-phosphate  (cytosol)
   Genes: 47715__SBML_DOTCSBML_DOT__peg_._1468 or 47715__SBML_DOTCSBML_DOT__peg_._1719

202. 12-methyl-tridecanoyl-ACP:malonyl-[acyl-carrier-protein] C-acyltransferase (decarboxylating) (rxn05429_c), EC 2.3.1.0
   Malonyl-acyl-carrierprotein- + 12-methyl-tridecanoyl-ACP -> CO2 + ACP + 14-methyl-3-oxo-pentadecanoyl-ACP  (cytosol)
   Genes: 47715__SBML_DOTCSBML_DOT__peg_._691 and 47715__SBML_DOTCSBML_DOT__peg_._696

203. isohexadecanoyl-Diacylglycerol kinase (rxn10258_c), EC 2.7.1.107
   ATP + 1,2-Diisohexadecanoyl-sn-glycerol <-> ADP + 1,2-diisohexadecanoyl-sn-glycerol 3-phosphate  (cytosol)
   Genes: 47715__SBML_DOTCSBML_DOT__peg_._146

204. isohexadecanoyl-phosphatidate cytidylyltransferase (rxn10225_c), EC 2.7.7.41
   CTP + 1,2-diisohexadecanoyl-sn-glycerol 3-phosphate <-> PPi + H+ + CDP-1,2-diisohexadecanoylglycerol  (cytosol)
   Genes: 47715__SBML_DOTCSBML_DOT__peg_._86

205. palmitoyl-lipoteichoic acid synthesis (n=24), unlinked, D-alanine substituted (rxn10316_c)
   24 ATP + 24 D-Alanine + Palmitoyllipoteichoic acid (n=24), linked, unsubstituted -> 24 PPi + 24 AMP + 48 H+ + Palmitoyllipoteichoic acid (n=24), linked, D-alanine substituted  (cytosol)
   Genes: 47715__SBML_DOTCSBML_DOT__peg_._1964

206. isohexadecanoyl-lipoteichoic acid synthesis (n=24), unlinked, D-alanine substituted (rxn10324_c)
   24 ATP + 24 D-Alanine + Isohexadecanoyllipoteichoic acid (n=24), linked, unsubstituted -> 24 PPi + 24 AMP + 48 H+ + Isohexadecanoyllipoteichoic acid (n=24), linked, D-alanine substituted  (cytosol)
   Genes: 47715__SBML_DOTCSBML_DOT__peg_._1964

207. Sepiapterin aminohydrolase (rxn02131_c), EC 3.5.4.24
   H2O + H+ + Sepiapterin <-> NH3 + Xanthopterin-B2  (cytosol)
   Genes: 47715__SBML_DOTCSBML_DOT__peg_._1038

208. fatty-acid--CoA ligase (hexadecenoate), peroxisomal (rxn09450_c)
   ATP + CoA + hexadecenoate -> PPi + AMP + Hexadecenoyl-CoA  (cytosol)
   Genes: 47715__SBML_DOTCSBML_DOT__peg_._1173

209. Maltodextrin glucosidase (dextrin) (rxn09989_c)
   5 H2O + Dextrin -> 6 D-Glucose  (cytosol)
   Genes: 47715__SBML_DOTCSBML_DOT__peg_._1971

210. anteisopentadecanoyl-lipoteichoic acid synthesis (n=24), linked, glucose substituted (rxn10305_c), EC 2.4.1.52
   24 UDP-glucose + Anteisopentadecanoyllipoteichoic acid (n=24), linked, unsubstituted <-> 24 UDP + Anteisopentadecanoyllipoteichoic acid (n=24), linked, glucose substituted  (cytosol)
   Genes: 47715__SBML_DOTCSBML_DOT__peg_._1082 or 47715__SBML_DOTCSBML_DOT__peg_._1083 or 47715__SBML_DOTCSBML_DOT__peg_._2043 or 47715__SBML_DOTCSBML_DOT__peg_._2044

211. UDPglucosamine 4-epimerase (rxn02737_c), EC 5.1.3.16
   UDP-glucosamine <-> UDP-galactosamine  (cytosol)
   Genes: 47715__SBML_DOTCSBML_DOT__peg_._2191 or 47715__SBML_DOTCSBML_DOT__peg_._401

212. Arbutin 6-phosphate glucohydrolase (rxn08025_c), EC 3.2.1.86
   H2O + Arbutin-6P <-> D-glucose-6-phosphate + Quinol  (cytosol)
   Genes: 47715__SBML_DOTCSBML_DOT__peg_._1692 or 47715__SBML_DOTCSBML_DOT__peg_._1993 or 47715__SBML_DOTCSBML_DOT__peg_._2824 or 47715__SBML_DOTCSBML_DOT__peg_._758 or 47715__SBML_DOTCSBML_DOT__peg_._973

213. 6-phospho-beta-glucosidase (rxn09992_c)
   H2O + Salicin-6P -> D-glucose-6-phosphate + Saligenin  (cytosol)
   Genes: 47715__SBML_DOTCSBML_DOT__peg_._1692 or 47715__SBML_DOTCSBML_DOT__peg_._1993 or 47715__SBML_DOTCSBML_DOT__peg_._2824 or 47715__SBML_DOTCSBML_DOT__peg_._758 or 47715__SBML_DOTCSBML_DOT__peg_._973

214. ATP:erythritol 4-phosphotransferase (rxn01754_c), EC 2.7.1.27
   ATP + Phycite <-> ADP + D-Erythritol 4-phosphate  (cytosol)
   Genes: 47715__SBML_DOTCSBML_DOT__peg_._2017 or 47715__SBML_DOTCSBML_DOT__peg_._392

215. 3-Oxooctodecanoyl-ACP:malonyl-[acyl-carrier-protein] C-acyltransferase (decarboxylating) (rxn05460_c), EC 2.3.1.0
   hexadecanoyl-acp + Malonyl-acyl-carrierprotein- -> CO2 + ACP + 3-Oxooctodecanoyl-ACP  (cytosol)
   Genes: 47715__SBML_DOTCSBML_DOT__peg_._691 and 47715__SBML_DOTCSBML_DOT__peg_._696

216. rxn04132 (rxn04132_c)
   H2O + 5-Hydroxyisourate -> CO2 + H+ + (R)-Allantoin  (cytosol)

217. L-Lactate dehydrogenase (menaquinone) (rxn08793_c), EC 1.1.2.3
   L-Lactate + Menaquinone 8 -> Pyruvate + Menaquinol 8  (cytosol)
   Genes: 47715__SBML_DOTCSBML_DOT__peg_._1438 or 47715__SBML_DOTCSBML_DOT__peg_._1894 or 47715__SBML_DOTCSBML_DOT__peg_._2345 or 47715__SBML_DOTCSBML_DOT__peg_._358

218. ATP:viomycin O-phosphotransferase (rxn02576_c), EC 2.7.1.103
   ATP + Viomycin <-> ADP + H+ + O-Phosphoviomycin  (cytosol)
   Genes: 47715__SBML_DOTCSBML_DOT__peg_._146

219. anteisopentadecanoyl-Diacylglycerol kinase (rxn10257_c), EC 2.7.1.107
   ATP + 1,2-Dianteisopentadecanoyl-sn-glycerol <-> ADP + 1,2-dianteisopentadecanoyl-sn-glycerol 3-phosphate  (cytosol)
   Genes: 47715__SBML_DOTCSBML_DOT__peg_._146

220. anteisopentadecanoyl-phosphatidate cytidylyltransferase (rxn10224_c), EC 2.7.7.41
   CTP + 1,2-dianteisopentadecanoyl-sn-glycerol 3-phosphate <-> PPi + H+ + CDP-1,2-dianteisopentadecanoylglycerol  (cytosol)
   Genes: 47715__SBML_DOTCSBML_DOT__peg_._86

221. anteisopentadecanoyl-lipoteichoic acid synthesis (n=24), unlinked, D-alanine substituted (rxn10323_c)
   24 ATP + 24 D-Alanine + Anteisopentadecanoyllipoteichoic acid (n=24), linked, unsubstituted -> 24 PPi + 24 AMP + 47 H+ + Anteisopentadecanoyllipoteichoic acid (n=24), linked, D-alanine substituted  (cytosol)
   Genes: 47715__SBML_DOTCSBML_DOT__peg_._1964

222. ATP:protein-L-histidine N(pi)-phosphotransferase (rxn06197_c), EC 2.7.13.1
   ATP + Protein histidine <-> ADP + H+ + Protein N-pros-phosphohistidine  (cytosol)
   Genes: 47715__SBML_DOTCSBML_DOT__peg_._750 or 47715__SBML_DOTCSBML_DOT__peg_._945

223. L-Serine hydro-lyase (adding homocysteine) (rxn03380_c), EC 4.2.1.22
   L-Serine + Selenohomocysteine <-> H2O + Selenocystathionine  (cytosol)
   Genes: 47715__SBML_DOTCSBML_DOT__peg_._2893

224. FACOAL140(ISO) (rxn05247_c), EC 6.2.1.3
   ATP + CoA + fa1 -> PPi + AMP + fa1coa  (cytosol)
   Genes: 47715__SBML_DOTCSBML_DOT__peg_._1173

225. isotetradecanoyl-lipoteichoic acid synthesis (n=24), linked, glucose substituted (rxn10303_c), EC 2.4.1.52
   24 UDP-glucose + Isotetradecanoyllipoteichoic acid (n=24), linked, unsubstituted <-> 24 UDP + Isotetradecanoyllipoteichoic acid (n=24), linked, glucose substituted  (cytosol)
   Genes: 47715__SBML_DOTCSBML_DOT__peg_._1082 or 47715__SBML_DOTCSBML_DOT__peg_._1083 or 47715__SBML_DOTCSBML_DOT__peg_._2043 or 47715__SBML_DOTCSBML_DOT__peg_._2044

226. rxn06750 (rxn06750_c), EC 2.4.99.8
   CMP-N-acetylneuraminate + GM2 <-> CMP + H+ + GD2  (cytosol)
   Genes: 47715__SBML_DOTCSBML_DOT__peg_._27

227. PPTT (rxn03892_c), EC 2.5.1.-, 2.5.1.33
   Isopentenyldiphosphate + pendp -> PPi + H+ + all-trans-Hexaprenyl diphosphate  (cytosol)
   Genes: (47715__SBML_DOTCSBML_DOT__peg_._1108 or 47715__SBML_DOTCSBML_DOT__peg_._749) or 47715__SBML_DOTCSBML_DOT__peg_._1107

228. trans-hexaprenyltranstransferase (rxn03891_c), EC 2.5.1.-, 2.5.1.30
   Isopentenyldiphosphate + all-trans-Hexaprenyl diphosphate -> PPi + H+ + all-trans-Heptaprenyl diphosphate  (cytosol)
   Genes: (47715__SBML_DOTCSBML_DOT__peg_._1108 or 47715__SBML_DOTCSBML_DOT__peg_._749) and 47715__SBML_DOTCSBML_DOT__peg_._1107

229. rxn12008 (rxn12008_c), EC 2.5.1.-
   Isopentenyldiphosphate + all-trans-Heptaprenyl diphosphate -> PPi + H+ + Farnesylfarnesylgeraniol  (cytosol)

230. [Protein]-L-serine epimerase (rxn06870_c), EC 5.1.1.16
   Protein serine <-> [Protein]-D-serine  (cytosol)
   Genes: 47715__SBML_DOTCSBML_DOT__peg_._1966

231. FACOAL170(ISO) (rxn05252_c), EC 6.2.1.3
   ATP + CoA + fa11 -> PPi + AMP + fa11coa  (cytosol)
   Genes: 47715__SBML_DOTCSBML_DOT__peg_._1173

232. CMP-N-acetylneuraminate:alpha-N-acetylneuraminyl-2,3-beta-D-galactoside alpha-2,8-N-acetylneuraminyltransferase (rxn06728_c), EC 2.4.99.8
   CMP-N-acetylneuraminate + alpha-N-Acetylneuraminyl-2,3-beta-D-galactosyl-R <-> CMP + H+ + alpha-N-Acetylneuraminyl-2,8-alpha-N-acetylneuraminyl-2,3-beta-D- galactosyl-R  (cytosol)
   Genes: 47715__SBML_DOTCSBML_DOT__peg_._27

233. S-Methyl-3-phospho-1-thio-D-glycerate phosphohydrolase (rxn03002_c), EC 3.1.3.14
   H2O + S-Methyl-3-phospho-1-thio-D-glycerate <-> Phosphate + H+ + S-Methyl-1-thio-D-glycerate  (cytosol)
   Genes: 47715__SBML_DOTCSBML_DOT__peg_._1922

234. isohexadecanoyl-lipoteichoic acid synthesis (n=24), linked, glucose substituted (rxn10306_c), EC 2.4.1.52
   24 UDP-glucose + Isohexadecanoyllipoteichoic acid (n=24), linked, unsubstituted <-> 24 UDP + Isohexadecanoyllipoteichoic acid (n=24), linked, glucose substituted  (cytosol)
   Genes: 47715__SBML_DOTCSBML_DOT__peg_._1082 or 47715__SBML_DOTCSBML_DOT__peg_._1083 or 47715__SBML_DOTCSBML_DOT__peg_._2043 or 47715__SBML_DOTCSBML_DOT__peg_._2044

235. Lysolecithin 2,3-acylmutase (rxn02391_c), EC 5.4.1.1
   3-Lysolecithin <-> 2-Lysolecithin  (cytosol)
   Genes: 47715__SBML_DOTCSBML_DOT__peg_._527 or 47715__SBML_DOTCSBML_DOT__peg_._592

236. FACOAL150(ISO) (rxn05249_c), EC 6.2.1.3
   ATP + CoA + fa3 -> PPi + AMP + fa3coa  (cytosol)
   Genes: 47715__SBML_DOTCSBML_DOT__peg_._1173

237. CoA,glutathione:NADP+ oxidoreductase (disulfide-forming) (rxn03980_c), EC 1.8.1.10
   NADP + CoA + GSH <-> NADPH + CoA-glutathione  (cytosol)
   Genes: 47715__SBML_DOTCSBML_DOT__peg_._961

238. Dihydrolipoamide:NAD+ oxidoreductase (rxn01241_c), EC 1.8.1.4
   NAD + Dihydrolipoamide <-> NADH + H+ + Lipoamide  (cytosol)
   Genes: 47715__SBML_DOTCSBML_DOT__peg_._2346

239. 2-oxoglutarate:[dihydrolipoyllysine-residue succinyltransferase]-lipoyllysine 2-oxidoreductase (decarboxylating, acceptor-succinylating) (rxn01243_c), EC 1.2.4.2
   2-Oxoglutarate + H+ + Lipoamide <-> CO2 + S-Succinyldihydrolipoamide  (cytosol)
   Genes: 47715__SBML_DOTCSBML_DOT__peg_._288

240. diacylglycerol kinase (n-C12:0) (rxn08294_c), EC 2.7.1.107
   ATP + 1,2-Diacyl-sn-glycerol didodecanoyl <-> ADP + 1,2-didodecanoyl-sn-glycerol 3-phosphate  (cytosol)
   Genes: 47715__SBML_DOTCSBML_DOT__peg_._146

241. CDP-diacylglycerol synthetase (n-C12:0) (rxn08306_c), EC 2.7.7.41
   CTP + 1,2-didodecanoyl-sn-glycerol 3-phosphate <-> PPi + H+ + CDP-1,2-didodecanoylglycerol  (cytosol)
   Genes: 47715__SBML_DOTCSBML_DOT__peg_._86

242. 6-phospho-beta-D-glucosyl-(1->4)-D-glucose 6-phosphoglucohydrolase (rxn00608_c), EC 3.2.1.86
   H2O + cellobiose 6-phoshate -> D-Glucose + D-glucose-6-phosphate  (cytosol)
   Genes: (47715__SBML_DOTCSBML_DOT__peg_._1692 or 47715__SBML_DOTCSBML_DOT__peg_._1993 or 47715__SBML_DOTCSBML_DOT__peg_._2824 or 47715__SBML_DOTCSBML_DOT__peg_._758 or 47715__SBML_DOTCSBML_DOT__peg_._973) or (47715__SBML_DOTCSBML_DOT__peg_._1692 or 47715__SBML_DOTCSBML_DOT__peg_._1993 or 47715__SBML_DOTCSBML_DOT__peg_._2824 or 47715__SBML_DOTCSBML_DOT__peg_._758 or 47715__SBML_DOTCSBML_DOT__peg_._973)

243. Undecaprenyl-diphospho-N-acetylmuramoyl-(N-acetylglucosamine)- (rxn03409_c), EC 6.3.1.2
   ATP + NH3 + Undecaprenyl-diphospho-N-acetylmuramoyl--N-acetylglucosamine-L-ala-D-glu-meso-2-6-diaminopimeloyl-D-ala-D-ala -> ADP + Phosphate + H+ + Undecaprenyl-diphospho-N-acetylmuramoyl-(N-acetylglucosamine)-L-alanyl-D-glutaminyl-meso-2,6-diaminopimeloyl-D-alanyl-D-alanine  (cytosol)
   Genes: 47715__SBML_DOTCSBML_DOT__peg_._11

244. rxn03931 (rxn03931_c), EC 3.7.1.-
   H2O + DKDI -> H+ + DKH  (cytosol)
   Genes: 47715__SBML_DOTCSBML_DOT__peg_._870

245. ATP:5-dehydro-2-deoxy-D-gluconate 6-phosphotransferase (rxn03932_c)
   ATP + DKH <-> ADP + H+ + DKHP  (cytosol)
   Genes: 47715__SBML_DOTCSBML_DOT__peg_._871 and 47715__SBML_DOTCSBML_DOT__peg_._872

246. adenylate kinase (Inorganic triphosphate) (rxn10052_c)
   AMP + Triphosphate <-> ADP + PPi  (cytosol)
   Genes: 47715__SBML_DOTCSBML_DOT__peg_._2253

247. rxn04133 (rxn04133_c)
   H2O + 5-Hydroxyisourate -> CO2 + H+ + Allantoin  (cytosol)

248. 11-Deoxycorticosterone ketol-isomerase (rxn02907_c), EC 5.3.1.21
   DOC <-> 20-Hydroxy-3-oxopregn-4-en-21-al  (cytosol)
   Genes: 47715__SBML_DOTCSBML_DOT__peg_._1982

249. Acetamide amidohydrolase (rxn00231_c), EC 3.5.1.4
   H2O + Acetamide -> NH3 + Acetate  (cytosol)
   Genes: 47715__SBML_DOTCSBML_DOT__peg_._2291

250. 8-methyl-nonanoyl-ACP:malonyl-[acyl-carrier-protein] C-acyltransferase (decarboxylating) (rxn05421_c), EC 2.3.1.0
   Malonyl-acyl-carrierprotein- + 8-methyl-nonanoyl-ACP -> CO2 + ACP + 10-methyl-3-oxo-undecanoyl-ACP  (cytosol)
   Genes: 47715__SBML_DOTCSBML_DOT__peg_._691 and 47715__SBML_DOTCSBML_DOT__peg_._696

251. hydrogen peroxide reductase (thioredoxin) (rxn09296_c), EC 1.11.1.-
   H2O2 + trdrd -> 2 H2O + trdox  (cytosol)
   Genes: Thioredoxin

252. isotetradecanoyl-Diacylglycerol kinase (rxn10255_c), EC 2.7.1.107
   ATP + 1,2-Diisotetradecanoyl-sn-glycerol <-> ADP + 1,2-diisotetradecanoyl-sn-glycerol 3-phosphate  (cytosol)
   Genes: 47715__SBML_DOTCSBML_DOT__peg_._146

253. isotetradecanoyl-phosphatidate cytidylyltransferase (rxn10222_c), EC 2.7.7.41
   CTP + 1,2-diisotetradecanoyl-sn-glycerol 3-phosphate <-> PPi + H+ + CDP-1,2-diisotetradecanoylglycerol  (cytosol)
   Genes: 47715__SBML_DOTCSBML_DOT__peg_._86

254. S-Alkyl-L-cysteine S-oxide alkyl-sulfenate-lyase (rxn06517_c), EC 4.4.1.4
   S-Alkyl-L-cysteine S-oxide <-> Dehydroalanine + Alkyl sulfenate  (cytosol)
   Genes: 47715__SBML_DOTCSBML_DOT__peg_._657

255. fatty-acid--CoA ligase (octadecenoate) (rxn09448_c)
   ATP + CoA + octadecenoate -> PPi + AMP + Octadecenoyl-CoA  (cytosol)
   Genes: 47715__SBML_DOTCSBML_DOT__peg_._1173

256. diacylglycerol kinase (n-C14:0) (rxn08295_c), EC 2.7.1.107
   ATP + 1,2-Diacyl-sn-glycerol ditetradecanoyl <-> ADP + 1,2-ditetradecanoyl-sn-glycerol 3-phosphate  (cytosol)
   Genes: 47715__SBML_DOTCSBML_DOT__peg_._146

257. CDP-diacylglycerol synthetase (n-C14:0) (rxn08307_c), EC 2.7.7.41
   CTP + 1,2-ditetradecanoyl-sn-glycerol 3-phosphate <-> PPi + H+ + CDP-1,2-ditetradecanoylglycerol  (cytosol)
   Genes: 47715__SBML_DOTCSBML_DOT__peg_._86

258. 2-dehydropantoate formaldehyde-lyase (3-methyl-2-oxobutanoate-forming) (rxn00905_c), EC 2.1.2.11, 4.1.2.12
   2-Dehydropantoate <-> Formaldehyde + 3-Methyl-2-oxobutanoate  (cytosol)
   Genes: 47715__SBML_DOTCSBML_DOT__peg_._1304

259. formaldehyde:NAD+ oxidoreductase (mycothiol-formylating) (rxn03618_c), EC 1.2.1.-, 1.2.1.66
   NAD + Formaldehyde + Mycothiol <-> NADH + H+ + S-Formylmycothiol  (cytosol)
   Genes: 47715__SBML_DOTCSBML_DOT__peg_._1000

260. 10-methyl-undecanoyl-ACP:malonyl-[acyl-carrier-protein] C-acyltransferase (decarboxylating) (rxn05425_c), EC 2.3.1.0
   Malonyl-acyl-carrierprotein- + 10-methyl-undecanoyl-ACP -> CO2 + ACP + 12-methyl-3-oxo-tridecanoyl-ACP  (cytosol)
   Genes: 47715__SBML_DOTCSBML_DOT__peg_._691 and 47715__SBML_DOTCSBML_DOT__peg_._696

261. diacylglycerol kinase (n-C16:1) (rxn08298_c), EC 2.7.1.107
   ATP + 1,2-Diacyl-sn-glycerol dihexadec-9-enoyl <-> ADP + 1,2-dihexadec-9-enoyl-sn-glycerol 3-phosphate  (cytosol)
   Genes: 47715__SBML_DOTCSBML_DOT__peg_._146

262. CDP-diacylglycerol synthetase (n-C16:1) (rxn08310_c), EC 2.7.7.41
   CTP + 1,2-dihexadec-9-enoyl-sn-glycerol 3-phosphate <-> PPi + H+ + CDP-1,2-dihexadec-9-enoylglycerol  (cytosol)
   Genes: 47715__SBML_DOTCSBML_DOT__peg_._86

263. Lysophospholipase L2 (2-acylglycerophosphoethanolamine, n-C18:0) (rxn08843_c), EC 3.1.1.5
   H+ + Glycerophosphoethanolamine + ocdca -> H2O + 2-Acyl-sn-glycero-3-phosphoethanolamine (n-C18:0)  (cytosol)

264. Phospholipase A1 (phosphatidylethanolamine, n-C18:0) (periplasm) (rxn09135_c), EC 3.1.1.32
   H+ + ocdca + 2-Acyl-sn-glycero-3-phosphoethanolamine (n-C18:0) -> H2O + phosphatidylethanolamine dioctadecanoyl  (cytosol)

265. 2-octaprenyl-6-methoxyphenol hydroxylase (rxn12224_c)
   O2 + 2-Octaprenyl-6-methoxyphenol -> H2O + 2-Octaprenyl-6-methoxy-1,4-benzoquinone  (cytosol)

266. anteisoheptadecanoyl-UDP-glucosyltransferase (monoglucosyl) (rxn10284_c)
   UDP-glucose + 1,2-Dianteisoheptadecanoyl-sn-glycerol -> UDP + Monoglucosyl-1,2 dianteisoheptadecanoylglycerol  (cytosol)

267. anteisoheptadecanoyl-UDP-glucosyltransferase (diglucosyl) (rxn10275_c)
   UDP-glucose + Monoglucosyl-1,2 dianteisoheptadecanoylglycerol -> UDP + Diglucosyl-1,2 dianteisoheptadecanoylglycerol  (cytosol)

268. anteisoheptadecanoyl-lipoteichoic acid synthesis (n=24), linked, unsubstituted (rxn10293_c), EC 2.7.8.12
   24 CDPglycerol + Diglucosyl-1,2 dianteisoheptadecanoylglycerol -> 24 CMP + 24 H+ + Anteisoheptadecanoyllipoteichoic acid (n=24), linked, unsubstituted  (cytosol)

269. anteisoheptadecanoyl-lipoteichoic acid synthesis (n=24), linked, glucose substituted (rxn10302_c), EC 2.4.1.52
   24 UDP-glucose + Anteisoheptadecanoyllipoteichoic acid (n=24), linked, unsubstituted <-> 24 UDP + Anteisoheptadecanoyllipoteichoic acid (n=24), linked, glucose substituted  (cytosol)
   Genes: 47715__SBML_DOTCSBML_DOT__peg_._1082 or 47715__SBML_DOTCSBML_DOT__peg_._1083 or 47715__SBML_DOTCSBML_DOT__peg_._2043 or 47715__SBML_DOTCSBML_DOT__peg_._2044

270. anteisoheptadecanoyl-lipoteichoic acid synthesis (n=24), unlinked, D-alanine substituted (rxn10320_c)
   24 ATP + 24 D-Alanine + Anteisoheptadecanoyllipoteichoic acid (n=24), linked, unsubstituted -> 24 PPi + 24 AMP + 48 H+ + Anteisoheptadecanoyllipoteichoic acid (n=24), linked, D-alanine substituted  (cytosol)
   Genes: 47715__SBML_DOTCSBML_DOT__peg_._1964

271. anteisoheptadecanoyl-lipoteichoic acid synthesis (n=24), linked, N-acetylglucosamine substituted (rxn10311_c), EC 2.7.8.-
   24 UDP-N-acetylglucosamine + Anteisoheptadecanoyllipoteichoic acid (n=24), linked, unsubstituted -> 24 UDP + Anteisoheptadecanoyllipoteichoic acid (n=24), linked, N-acetyl-D-glucosamine  (cytosol)

272. Adenosine 3',5'-bisphosphate 3'-phosphohydrolase (rxn00137_c), EC 3.1.3.7
   H2O + Adenosine 3-5-bisphosphate -> Phosphate + AMP  (cytosol)

273. Lysophospholipase L1 (2-acylglycerophosphoglycerol, n-C18:0) (periplasm) (rxn08815_c), EC 3.1.1.5
   H+ + ocdca + Glycerophosphoglycerol -> H2O + 1-Acyl-sn-glycero-3-phosphoglycerol octadecanoyl  (cytosol)

274. Phospholipase A2 (phosphatidylglycerol, n-C18:0) (periplasm) (rxn09163_c), EC 3.1.1.4
   H+ + ocdca + 1-Acyl-sn-glycero-3-phosphoglycerol octadecanoyl -> H2O + Phosphatidylglycerol dioctadecanoyl  (cytosol)

275. stearoyl-cardiolipin synthase (rxn10336_c)
   2 Phosphatidylglycerol dioctadecanoyl -> Glycerol + Stearoylcardiolipin (B. subtilis)  (cytosol)

276. isoheptadecanoyl-UDP-glucosyltransferase (monoglucosyl) (rxn10283_c)
   UDP-glucose + 1,2-Diisoheptadecanoyl-sn-glycerol -> UDP + Monoglucosyl-1,2 diisoheptadecanoylglycerol  (cytosol)

277. isoheptadecanoyl-UDP-glucosyltransferase (diglucosyl) (rxn10274_c)
   UDP-glucose + Monoglucosyl-1,2 diisoheptadecanoylglycerol -> UDP + Diglucosyl-1,2 diisoheptadecanoylglycerol  (cytosol)

278. isoheptadecanoyl-lipoteichoic acid synthesis (n=24), linked, unsubstituted (rxn10292_c), EC 2.7.8.12
   24 CDPglycerol + Diglucosyl-1,2 diisoheptadecanoylglycerol -> 24 CMP + 24 H+ + Isoheptadecanoyllipoteichoic acid (n=24), linked, unsubstituted  (cytosol)

279. isoheptadecanoyl-lipoteichoic acid synthesis (n=24), linked, glucose substituted (rxn10301_c), EC 2.4.1.52
   24 UDP-glucose + Isoheptadecanoyllipoteichoic acid (n=24), linked, unsubstituted <-> 24 UDP + Isoheptadecanoyllipoteichoic acid (n=24), linked, glucose substituted  (cytosol)
   Genes: 47715__SBML_DOTCSBML_DOT__peg_._1082 or 47715__SBML_DOTCSBML_DOT__peg_._1083 or 47715__SBML_DOTCSBML_DOT__peg_._2043 or 47715__SBML_DOTCSBML_DOT__peg_._2044

280. isoheptadecanoyl-lipoteichoic acid synthesis (n=24), unlinked, D-alanine substituted (rxn10319_c)
   24 ATP + 24 D-Alanine + Isoheptadecanoyllipoteichoic acid (n=24), linked, unsubstituted -> 24 PPi + 24 AMP + 48 H+ + Isoheptadecanoyllipoteichoic acid (n=24), linked, D-alanine substituted  (cytosol)
   Genes: 47715__SBML_DOTCSBML_DOT__peg_._1964

281. isoheptadecanoyl-lipoteichoic acid synthesis (n=24), linked, N-acetylglucosamine substituted (rxn10310_c), EC 2.7.8.-
   24 UDP-N-acetylglucosamine + Isoheptadecanoyllipoteichoic acid (n=24), linked, unsubstituted -> 24 UDP + Isoheptadecanoyllipoteichoic acid (n=24), linked, N-acetyl-D-glucosamine  (cytosol)

282. 2-octaprenylphenol hydroxylase (rxn12225_c)
   O2 + 2 2-Octaprenylphenol -> 2 2-Octaprenyl-6-hydroxyphenol  (cytosol)

283. CDP-glycerol:poly(glycerophosphate) glycerophosphotransferase (rxn10192_c), EC 2.7.8.12
   45 CDPglycerol + N-Acetyl-beta-D-mannosaminyl-1,4-N-acetyl-D- glucosaminyldiphosphoundecaprenol -> 45 CMP + 45 H+ + Prenol-45n teichoic acid  (cytosol)

284. Poly(glycerol-phosphate) alpha-glucosyltransferase (rxn10193_c), EC 2.4.1.52
   45 UDP-glucose + Prenol-45n teichoic acid <-> 45 UDP + Prenol-45n teichoic acid-glucose substituted  (cytosol)
   Genes: 47715__SBML_DOTCSBML_DOT__peg_._1082 or 47715__SBML_DOTCSBML_DOT__peg_._1083 or 47715__SBML_DOTCSBML_DOT__peg_._2043 or 47715__SBML_DOTCSBML_DOT__peg_._2044

285. D-alanine-poly(phosphoribitol) ligase (rxn10191_c), EC 6.1.1.13
   45 ATP + 45 D-Alanine + Prenol-45n teichoic acid -> 45 PPi + 45 AMP + 90 H+ + Prenol-45n teichoic acid-alanine substituted  (cytosol)
   Genes: 47715__SBML_DOTCSBML_DOT__peg_._1961 and 47715__SBML_DOTCSBML_DOT__peg_._1962 and 47715__SBML_DOTCSBML_DOT__peg_._1964

286. TECA4S (rxn10197_c)
   H2O + 30 UDP-glucose + 30 UDP-N-acetyl-D-galactosamine -> 30 UDP + 30 H+ + 30 UMP + tcam  (cytosol)

287. stearoyl-UDP-glucosyltransferase (monoglucosyl) (rxn10282_c)
   UDP-glucose + 1,2-Diacyl-sn-glycerol dioctadecanoyl -> UDP + Monoglucosyl-1,2 distearoylglycerol  (cytosol)

288. stearoyl-UDP-glucosyltransferase (diglucosyl) (rxn10273_c)
   UDP-glucose + Monoglucosyl-1,2 distearoylglycerol -> UDP + Diglucosyl-1,2 distearoylglycerol  (cytosol)

289. stearoyl-lipoteichoic acid synthesis (n=24), linked, unsubstituted (rxn10291_c), EC 2.7.8.12
   24 CDPglycerol + Diglucosyl-1,2 distearoylglycerol -> 24 CMP + 24 H+ + Stearoyllipoteichoic acid (n=24), linked, unsubstituted  (cytosol)

290. stearoyl-lipoteichoic acid synthesis (n=24), linked, glucose substituted (rxn10300_c), EC 2.4.1.52
   24 UDP-glucose + Stearoyllipoteichoic acid (n=24), linked, unsubstituted <-> 24 UDP + Stearoyllipoteichoic acid (n=24), linked, glucose substituted  (cytosol)
   Genes: 47715__SBML_DOTCSBML_DOT__peg_._1082 or 47715__SBML_DOTCSBML_DOT__peg_._1083 or 47715__SBML_DOTCSBML_DOT__peg_._2043 or 47715__SBML_DOTCSBML_DOT__peg_._2044

291. stearoyl-lipoteichoic acid synthesis (n=24), unlinked, D-alanine substituted (rxn10318_c)
   24 ATP + 24 D-Alanine + Stearoyllipoteichoic acid (n=24), linked, unsubstituted -> 24 PPi + 24 AMP + 48 H+ + Stearoyllipoteichoic acid (n=24), linked, D-alanine substituted  (cytosol)
   Genes: 47715__SBML_DOTCSBML_DOT__peg_._1964

292. stearoyl-lipoteichoic acid synthesis (n=24), linked, N-acetylglucosamine substituted (rxn10309_c), EC 2.7.8.-
   24 UDP-N-acetylglucosamine + Stearoyllipoteichoic acid (n=24), linked, unsubstituted -> 24 UDP + Stearoyllipoteichoic acid (n=24), linked, N-acetyl-D-glucosamine  (cytosol)

293. L-Serine hydro-lyase (adding homocysteine) (rxn00953_c), EC 4.2.1.22
   L-Serine + Homocysteine <-> H2O + Cystathionine  (cytosol)
   Genes: 47715__SBML_DOTCSBML_DOT__peg_._2893 or 47715__SBML_DOTCSBML_DOT__peg_._2893

294. Cystathionine L-homocysteine-lyase (deaminating) (rxn00950_c), EC 4.4.1.8
   H2O + Cystathionine -> NH3 + Pyruvate + Homocysteine  (cytosol)
   Genes: 47715__SBML_DOTCSBML_DOT__peg_._657

295. Methyltransferase (rxn11944_c), EC 2.1.1.-
   S-Adenosyl-L-methionine + Tetrahydropteroyltri-L-glutamate -> S-Adenosyl-homocysteine + H+ + 5-Methyltetrahydropteroyltri-L-glutamate  (cytosol)
   Genes: 47715__SBML_DOTCSBML_DOT__peg_._348 or 47715__SBML_DOTCSBML_DOT__peg_._349

296. S-adenosylmethione:2-demthylmenaquinone methyltransferase (menaquinone 7) (rxn13661_c)
   S-Adenosyl-homocysteine + H+ + Menaquinone 7 -> S-Adenosyl-L-methionine + 2dmmq7  (cytosol)

297. 1,4-dihydroxy-2-naphthoate octaprenyltransferase (rxn05267_c)
   NADH + CO2 + PPi + H+ + 2dmmq7 -> NAD + 1-4-Dihydroxy-2-naphthoate + all-trans-Heptaprenyl diphosphate  (cytosol)

298. biotin-carboxyl-carrier-protein:carbon-dioxide ligase (ADP-forming) (rxn06672_c), EC 6.3.4.14
   ATP + H2CO3 + Holo-[carboxylase] <-> ADP + Phosphate + H+ + Carboxybiotin-carboxyl-carrier protein  (cytosol)
   Genes: 47715__SBML_DOTCSBML_DOT__peg_._688 and 47715__SBML_DOTCSBML_DOT__peg_._690

299. Acetyl-CoA:carbon-dioxide ligase (ADP-forming) (rxn06673_c), EC 6.4.1.2
   Acetyl-CoA + Carboxybiotin-carboxyl-carrier protein -> Malonyl-CoA + Holo-[carboxylase]  (cytosol)
   Genes: 47715__SBML_DOTCSBML_DOT__peg_._686 and 47715__SBML_DOTCSBML_DOT__peg_._687

300. glycogen synthase (ADPGlc) (rxn08615_c), EC 2.4.1.21
   ADPglucose + glycogen(n-1) <-> ADP + Glycogen  (cytosol)
   Genes: 47715__SBML_DOTCSBML_DOT__peg_._2212

301. 1,4-alpha-glucan-branching enzyme (rxn05740_c)
   Phosphate + Glycogen <-> Glucose-1-phosphate + glycogen(n-1)  (cytosol)
   Genes: 47715__SBML_DOTCSBML_DOT__peg_._2211